One subsystem of Path2Models BMID000000142641, a genome-scale metabolic model of Bifidobacterium longum subsp. infantis (strain ATCC 15697 / DSM 20088 / JCM 1222 / NCTC 11817 / S12): 6 reactions and 8 genes.
The model assigns no subsystems; reactions are grouped by the KEGG pathway of their KEGG reaction, so a group may be only a fragment of its pathway. Arrows are two-way because the pipeline did not curate directions.

reaction | equation | compartment | EC | gene rule | PMID
butanal:NAD+ oxidoreductase (CoA-acylating) | H(+) + NADH(2-) + butanoyl-CoA <=> butanal + CoA + NAD(+) | intracellular | 1.2.1.10, 1.2.1.57 | BLIJ_2313 | -
Succinate:ubiquinone oxidoreductase | succinate(2-) + Ubiquinone <=> Ubiquinol + fumarate(2-) | intracellular | 1.3.5.1 | BLIJ_1761 or BLIJ_1762 | -
pyruvate:pyruvate acetaldehydetransferase (decarboxylating) | H(+) + 2 pyruvate <=> CO(2) + 2-acetyllactate | intracellular | 2.2.1.6, 4.1.3.18 | BLIJ_0405 or BLIJ_0406 | -
2-Acetolactate carboxy-lyase | H(+) + 2-acetyllactate <=> CO(2) + (R)-acetoin | intracellular | 4.1.1.5 | BLIJ_2312 | -
pyruvate:ferredoxin 2-oxidoreductase (CoA-acetylating) | H(+) + CO(2) + reduced ferredoxin + acetyl-CoA(4-) <=> CoA + oxidized ferredoxin + pyruvate | intracellular | 1.2.7.-, 1.2.7.1 | BLIJ_1775 or BLIJ_1957 | -
Acetyl-CoA:formate C-acetyltransferase | CoA + pyruvate <=> acetyl-CoA(4-) + formate | intracellular | 1.97.1.4, 2.3.1.54 | BLIJ_1775 or BLIJ_1957 | -

Genes: BLIJ_0405, BLIJ_0406, BLIJ_1775, BLIJ_1957, BLIJ_2313, BLIJ_2312, BLIJ_1761, BLIJ_1762

Subsystem: Butanoate metabolism